blankName (saracardoso/Metabolic_Models): Transport reactions (part 3 of 20)
Organism: Homo sapiens
4034 reactions and 586 genes.

- glycoursodeoxycholate [extracellular] + GSH [cytosol] + HCO3- [cytosol] → glycoursodeoxycholate [cytosol] + GSH [extracellular] + HCO3- [extracellular]. MAR06065, encoded by SLCO1A2 and SLCO1B3. PMID 11076394, 11076396, 14579113. Closed in the default model.
- GSH [cytosol] + HCO3- [cytosol] + sulfotaurolithocholate [extracellular] → GSH [extracellular] + HCO3- [extracellular] + sulfotaurolithocholate [cytosol]. MAR06067, encoded by SLCO1A2 and SLCO1B3. PMID 11076394, 11076396, 14579113. Closed in the default model.
- ATP [cytosol] + H2O [cytosol] + sulfotaurolithocholate [cytosol] → ADP [cytosol] + H+ [cytosol] + Pi [cytosol] + sulfotaurolithocholate [extracellular]. MAR06392, encoded by ABCC1. PMID 17404808.
- HCO3- [cytosol] + S-glutathionyl-2-4-dinitrobenzene [cytosol] + sulfotaurolithocholate [extracellular] → HCO3- [extracellular] + S-glutathionyl-2-4-dinitrobenzene [extracellular] + sulfotaurolithocholate [cytosol]. MAR06090, encoded by SLCO1A2 and SLCO1B3. PMID 11076394, 11076396, 14579113. Closed in the default model.
- HCO3- [cytosol] + S-glutathionyl-ethacrynic acid [cytosol] + sulfotaurolithocholate [extracellular] → HCO3- [extracellular] + S-glutathionyl-ethacrynic acid [extracellular] + sulfotaurolithocholate [cytosol]. MAR06091, encoded by SLCO1A2 and SLCO1B3. PMID 11076394, 11076396, 14579113. Closed in the default model.
- Na+ [extracellular] + sulfotaurolithocholate [extracellular] → Na+ [cytosol] + sulfotaurolithocholate [cytosol]. MAR09621, encoded by SLC10A6. Closed in the default model.
- glutathionyl-leukotriene C4 [cytosol] + HCO3- [cytosol] + taurolithocholate [extracellular] → glutathionyl-leukotriene C4 [extracellular] + HCO3- [extracellular] + taurolithocholate [cytosol]. MAR06071, encoded by SLCO1A2 and SLCO1B3. PMID 11076394, 11076396, 14579113. Closed in the default model.
- taurolithocholate [cytosol] → taurolithocholate [peroxisome]. Transprot of Taurolithocholate, Peroxisomal, no gene assigned. Closed in the default model.
- HCO3- [cytosol] + S-glutathionyl-2-4-dinitrobenzene [cytosol] + taurolithocholate [extracellular] → HCO3- [extracellular] + S-glutathionyl-2-4-dinitrobenzene [extracellular] + taurolithocholate [cytosol]. MAR06072, encoded by SLCO1A2 and SLCO1B3. PMID 11076394, 11076396, 14579113. Closed in the default model.
- HCO3- [cytosol] + S-glutathionyl-ethacrynic acid [cytosol] + taurolithocholate [extracellular] → HCO3- [extracellular] + S-glutathionyl-ethacrynic acid [extracellular] + taurolithocholate [cytosol]. MAR06073, encoded by SLCO1A2 and SLCO1B3. PMID 11076394, 11076396, 14579113. Closed in the default model.
- glutathionyl-leukotriene C4 [cytosol] + glycolithocholate [extracellular] + HCO3- [cytosol] → glutathionyl-leukotriene C4 [extracellular] + glycolithocholate [cytosol] + HCO3- [extracellular]. MAR06074, encoded by SLCO1A2 and SLCO1B3. PMID 11076394, 11076396, 14579113. Closed in the default model.
- glycolithocholate [extracellular] + HCO3- [cytosol] + S-glutathionyl-2-4-dinitrobenzene [cytosol] → glycolithocholate [cytosol] + HCO3- [extracellular] + S-glutathionyl-2-4-dinitrobenzene [extracellular]. MAR06075, encoded by SLCO1A2 and SLCO1B3. PMID 11076394, 11076396, 14579113. Closed in the default model.
- glycolithocholate [extracellular] + HCO3- [cytosol] + S-glutathionyl-ethacrynic acid [cytosol] → glycolithocholate [cytosol] + HCO3- [extracellular] + S-glutathionyl-ethacrynic acid [extracellular]. MAR06076, encoded by SLCO1A2 and SLCO1B3. PMID 11076394, 11076396, 14579113. Closed in the default model.
- glutathionyl-leukotriene C4 [cytosol] + HCO3- [cytosol] + tauroursodeoxycholate [extracellular] → glutathionyl-leukotriene C4 [extracellular] + HCO3- [extracellular] + tauroursodeoxycholate [cytosol]. MAR06080, encoded by SLCO1A2 and SLCO1B3. PMID 11076394, 11076396, 14579113. Closed in the default model.
- HCO3- [cytosol] + S-glutathionyl-2-4-dinitrobenzene [cytosol] + tauroursodeoxycholate [extracellular] → HCO3- [extracellular] + S-glutathionyl-2-4-dinitrobenzene [extracellular] + tauroursodeoxycholate [cytosol]. MAR06081, encoded by SLCO1A2 and SLCO1B3. PMID 11076394, 11076396, 14579113. Closed in the default model.
- HCO3- [cytosol] + S-glutathionyl-ethacrynic acid [cytosol] + tauroursodeoxycholate [extracellular] → HCO3- [extracellular] + S-glutathionyl-ethacrynic acid [extracellular] + tauroursodeoxycholate [cytosol]. MAR06082, encoded by SLCO1A2 and SLCO1B3. PMID 11076394, 11076396, 14579113. Closed in the default model.
- glutathionyl-leukotriene C4 [cytosol] + glycoursodeoxycholate [extracellular] + HCO3- [cytosol] → glutathionyl-leukotriene C4 [extracellular] + glycoursodeoxycholate [cytosol] + HCO3- [extracellular]. MAR06083, encoded by SLCO1A2 and SLCO1B3. PMID 11076394, 11076396, 14579113. Closed in the default model.
- glycoursodeoxycholate [extracellular] + HCO3- [cytosol] + S-glutathionyl-2-4-dinitrobenzene [cytosol] → glycoursodeoxycholate [cytosol] + HCO3- [extracellular] + S-glutathionyl-2-4-dinitrobenzene [extracellular]. MAR06084, encoded by SLCO1A2 and SLCO1B3. PMID 11076394, 11076396, 14579113. Closed in the default model.
- glycoursodeoxycholate [extracellular] + HCO3- [cytosol] + S-glutathionyl-ethacrynic acid [cytosol] → glycoursodeoxycholate [cytosol] + HCO3- [extracellular] + S-glutathionyl-ethacrynic acid [extracellular]. MAR06085, encoded by SLCO1A2 and SLCO1B3. PMID 11076394, 11076396, 14579113. Closed in the default model.
- glutathionyl-leukotriene C4 [cytosol] + HCO3- [cytosol] + sulfoglycolithocholate [extracellular] → glutathionyl-leukotriene C4 [extracellular] + HCO3- [extracellular] + sulfoglycolithocholate [cytosol]. MAR06086, encoded by SLCO1A2 and SLCO1B3. PMID 11076394, 11076396, 14579113. Closed in the default model.
- HCO3- [cytosol] + S-glutathionyl-2-4-dinitrobenzene [cytosol] + sulfoglycolithocholate [extracellular] → HCO3- [extracellular] + S-glutathionyl-2-4-dinitrobenzene [extracellular] + sulfoglycolithocholate [cytosol]. MAR06087, encoded by SLCO1A2 and SLCO1B3. PMID 11076394, 11076396, 14579113. Closed in the default model.
- HCO3- [cytosol] + S-glutathionyl-ethacrynic acid [cytosol] + sulfoglycolithocholate [extracellular] → HCO3- [extracellular] + S-glutathionyl-ethacrynic acid [extracellular] + sulfoglycolithocholate [cytosol]. MAR06088, encoded by SLCO1A2 and SLCO1B3. PMID 11076394, 11076396, 14579113. Closed in the default model.
- glutathionyl-leukotriene C4 [cytosol] + HCO3- [cytosol] + sulfochenodeoxycholate [extracellular] → glutathionyl-leukotriene C4 [extracellular] + HCO3- [extracellular] + sulfochenodeoxycholate [cytosol]. MAR06092, encoded by SLCO1A2 and SLCO1B3. PMID 11076394, 11076396, 14579113. Closed in the default model.
- ATP [cytosol] + H2O [cytosol] + sulfochenodeoxycholate [cytosol] → ADP [cytosol] + H+ [cytosol] + Pi [cytosol] + sulfochenodeoxycholate [extracellular]. Transport of Bile Acid, Sulfochenodeoxycholate, Active Transport, encoded by ABCC2 or ABCC3 or ABCG2 or ABCC4. PMID 19498215.
- 2 Na+ [extracellular] + sulfochenodeoxycholate [extracellular] → 2 Na+ [cytosol] + sulfochenodeoxycholate [cytosol]. MAR05439, encoded by SLC10A1 or SLC10A2. PMID 11076396, 11819755, 17404808, 6384004. Closed in the default model.
- HCO3- [cytosol] + S-glutathionyl-2-4-dinitrobenzene [cytosol] + sulfochenodeoxycholate [extracellular] → HCO3- [extracellular] + S-glutathionyl-2-4-dinitrobenzene [extracellular] + sulfochenodeoxycholate [cytosol]. MAR06093, encoded by SLCO1A2 and SLCO1B3. PMID 11076394, 11076396, 14579113. Closed in the default model.
- HCO3- [cytosol] + S-glutathionyl-ethacrynic acid [cytosol] + sulfochenodeoxycholate [extracellular] → HCO3- [extracellular] + S-glutathionyl-ethacrynic acid [extracellular] + sulfochenodeoxycholate [cytosol]. MAR06094, encoded by SLCO1A2 and SLCO1B3. PMID 11076394, 11076396, 14579113. Closed in the default model.
- HCO3- [cytosol] + sulfochenodeoxycholate [extracellular] → HCO3- [extracellular] + sulfochenodeoxycholate [cytosol]. Chenodeoxycholic acid 3-sulfate transport via bicarbonate countertransport, encoded by SLCO1B3 or SLCO1B1. PMID 19131563. Closed in the default model.
- bilirubin [extracellular] + GSH [cytosol] + HCO3- [cytosol] → bilirubin [cytosol] + GSH [extracellular] + HCO3- [extracellular]. MAR06095, encoded by SLCO1A2 and SLCO1B3. PMID 11076394, 11076396, 14579113. Closed in the default model.
- HCO3- [cytosol] + thyroxine [extracellular] → HCO3- [extracellular] + thyroxine [cytosol]. MAR06096, encoded by SLCO1A2 or SLCO4A1 or SLCO1B1 or SLCO1C1. Closed in the default model.
- thyroxine [cytosol] → thyroxine [extracellular]. MAR06055, encoded by SLCO4A1 or SLCO1B1 or SLCO1C1 or SLC16A2 or SLCO3A1. PMID 12883891, 12856180, 11023036, 1554704, 18021224, 4553030, 793184, 8725559, 8781017, 12739169. Closed in the default model.
- glutathionyl-leukotriene C4 [cytosol] + HCO3- [cytosol] + thyroxine [extracellular] → glutathionyl-leukotriene C4 [extracellular] + HCO3- [extracellular] + thyroxine [cytosol]. MAR06111, encoded by SLCO1A2 and SLCO1B3. PMID 14579113, 11076396. Closed in the default model.
- HCO3- [cytosol] + S-glutathionyl-2-4-dinitrobenzene [cytosol] + thyroxine [extracellular] → HCO3- [extracellular] + S-glutathionyl-2-4-dinitrobenzene [extracellular] + thyroxine [cytosol]. MAR06112, encoded by SLCO1A2 and SLCO1B3. PMID 14579113, 11076396. Closed in the default model.
- HCO3- [cytosol] + S-glutathionyl-ethacrynic acid [cytosol] + thyroxine [extracellular] → HCO3- [extracellular] + S-glutathionyl-ethacrynic acid [extracellular] + thyroxine [cytosol]. MAR06113, encoded by SLCO1A2 and SLCO1B3. PMID 14579113, 11076396. Closed in the default model.
- HCO3- [cytosol] + triiodothyronine [extracellular] → HCO3- [extracellular] + triiodothyronine [cytosol]. MAR06098, encoded by SLCO1A2 or SLCO4A1 or SLCO1B3 or SLCO1B1 or SLCO1C1. Closed in the default model.
- triiodothyronine [cytosol] → triiodothyronine [extracellular]. MAR06056, encoded by SLC16A2. PMID 12883891, 12856180, 11023036, 1554704, 18021224, 4553030, 793184, 8725559, 8781017, 12739169. Closed in the default model.
- glutathionyl-leukotriene C4 [cytosol] + HCO3- [cytosol] + triiodothyronine [extracellular] → glutathionyl-leukotriene C4 [extracellular] + HCO3- [extracellular] + triiodothyronine [cytosol]. MAR06114, encoded by SLCO1A2 and SLCO1B3. PMID 14579113, 11076396. Closed in the default model.
- triiodothyronine [cytosol] ⇌ triiodothyronine [endoplasmic reticulum]. MAR06797, no gene assigned.
- HCO3- [cytosol] + S-glutathionyl-2-4-dinitrobenzene [cytosol] + triiodothyronine [extracellular] → HCO3- [extracellular] + S-glutathionyl-2-4-dinitrobenzene [extracellular] + triiodothyronine [cytosol]. MAR06115, encoded by SLCO1A2 and SLCO1B3. PMID 14579113, 11076396. Closed in the default model.
- HCO3- [cytosol] + S-glutathionyl-ethacrynic acid [cytosol] + triiodothyronine [extracellular] → HCO3- [extracellular] + S-glutathionyl-ethacrynic acid [extracellular] + triiodothyronine [cytosol]. MAR06116, encoded by SLCO1A2 and SLCO1B3. PMID 14579113, 11076396. Closed in the default model.
- GSH [cytosol] + HCO3- [cytosol] + reverse triiodthyronine [extracellular] → GSH [extracellular] + HCO3- [extracellular] + reverse triiodthyronine [cytosol]. MAR06100, encoded by SLCO1A2 and SLCO1B3. PMID 11076394, 11076396, 14579113. Closed in the default model.
- reverse triiodthyronine [cytosol] → reverse triiodthyronine [extracellular]. MAR06257, encoded by SLCO4A1 or SLCO1B1 or SLCO1C1. PMID 12883891, 12856180, 11023036, 1554704, 18021224, 4553030, 793184, 8725559, 8781017, 12739169. Closed in the default model.
- glutathionyl-leukotriene C4 [cytosol] + HCO3- [cytosol] + reverse triiodthyronine [extracellular] → glutathionyl-leukotriene C4 [extracellular] + HCO3- [extracellular] + reverse triiodthyronine [cytosol]. MAR06117, encoded by SLCO1A2 and SLCO1B3. PMID 14579113, 11076396. Closed in the default model.
- HCO3- [cytosol] + reverse triiodthyronine [extracellular] + S-glutathionyl-2-4-dinitrobenzene [cytosol] → HCO3- [extracellular] + reverse triiodthyronine [cytosol] + S-glutathionyl-2-4-dinitrobenzene [extracellular]. MAR06118, encoded by SLCO1A2 and SLCO1B3. PMID 14579113, 11076396. Closed in the default model.
- HCO3- [cytosol] + reverse triiodthyronine [extracellular] + S-glutathionyl-ethacrynic acid [cytosol] → HCO3- [extracellular] + reverse triiodthyronine [cytosol] + S-glutathionyl-ethacrynic acid [extracellular]. MAR06119, encoded by SLCO1A2 and SLCO1B3. PMID 14579113, 11076396. Closed in the default model.
- HCO3- [cytosol] + prostaglandin E2 [extracellular] → HCO3- [extracellular] + prostaglandin E2 [cytosol]. MAR06101, encoded by SLCO1A2 or SLCO4A1 or SLCO2A1 or SLCO3A1. Closed in the default model.
- ATP [cytosol] + H2O [cytosol] + prostaglandin E2 [cytosol] → ADP [cytosol] + H+ [cytosol] + Pi [cytosol] + prostaglandin E2 [extracellular]. MAR08935, encoded by ABCC4.
- GSH [cytosol] + HCO3- [cytosol] + prostaglandin E2 [extracellular] → GSH [extracellular] + HCO3- [extracellular] + prostaglandin E2 [cytosol]. MAR06102, encoded by SLCO1A2 and SLCO1B3. PMID 11076394, 11076396, 14579113. Closed in the default model.
- prostaglandin E2 [endoplasmic reticulum] ⇌ prostaglandin E2 [cytosol]. Transport of Prostaglandin E2, Endoplasmatic Reticulum (EC 6.2.1.2), no gene assigned.
- glutathionyl-leukotriene C4 [cytosol] + HCO3- [cytosol] + prostaglandin E2 [extracellular] → glutathionyl-leukotriene C4 [extracellular] + HCO3- [extracellular] + prostaglandin E2 [cytosol]. MAR06120, encoded by SLCO1A2 and SLCO1B3. PMID 14579113, 11076396. Closed in the default model.
- HCO3- [cytosol] + prostaglandin E2 [extracellular] + S-glutathionyl-2-4-dinitrobenzene [cytosol] → HCO3- [extracellular] + prostaglandin E2 [cytosol] + S-glutathionyl-2-4-dinitrobenzene [extracellular]. MAR06121, encoded by SLCO1A2 and SLCO1B3. PMID 14579113, 11076396. Closed in the default model.
- HCO3- [cytosol] + prostaglandin E2 [extracellular] + S-glutathionyl-ethacrynic acid [cytosol] → HCO3- [extracellular] + prostaglandin E2 [cytosol] + S-glutathionyl-ethacrynic acid [extracellular]. MAR06122, encoded by SLCO1A2 and SLCO1B3. PMID 14579113, 11076396. Closed in the default model.
- prostaglandin E2 [extracellular] → prostaglandin E2 [cytosol]. MAR06246, encoded by SLC22A2 or SLC22A3 or SLCO2A1 or SLC22A1 or SLCO3A1. PMID 12883891, 12856180, 11023036, 1554704, 18021224, 4553030, 793184, 8725559, 8781017, 12739169. Closed in the default model.
- GSH [cytosol] + HCO3- [cytosol] + leukotriene C4 [extracellular] → GSH [extracellular] + HCO3- [extracellular] + leukotriene C4 [cytosol]. MAR06103, encoded by SLCO1B1. PMID 11076394, 11076396, 14579113. Closed in the default model.
- leukotriene C4 [cytosol] → leukotriene C4 [extracellular]. MAR01082, encoded by ABCC1. PMID 2753893, 10064732.
- glutathionyl-leukotriene C4 [cytosol] + HCO3- [cytosol] + leukotriene C4 [extracellular] → glutathionyl-leukotriene C4 [extracellular] + HCO3- [extracellular] + leukotriene C4 [cytosol]. MAR06126, encoded by SLCO1B1. PMID 14579113, 11076396. Closed in the default model.
- HCO3- [cytosol] + leukotriene C4 [extracellular] + S-glutathionyl-2-4-dinitrobenzene [cytosol] → HCO3- [extracellular] + leukotriene C4 [cytosol] + S-glutathionyl-2-4-dinitrobenzene [extracellular]. MAR06127, encoded by SLCO1B1. PMID 14579113, 11076396. Closed in the default model.
- HCO3- [cytosol] + leukotriene C4 [extracellular] + S-glutathionyl-ethacrynic acid [cytosol] → HCO3- [extracellular] + leukotriene C4 [cytosol] + S-glutathionyl-ethacrynic acid [extracellular]. MAR06128, encoded by SLCO1B1. PMID 14579113, 11076396. Closed in the default model.
- HCO3- [cytosol] + leukotriene C4 [extracellular] → HCO3- [extracellular] + leukotriene C4 [cytosol]. MAR08551, encoded by SLCO1B3 or SLCO1B1. Closed in the default model.
- ATP [cytosol] + H2O [cytosol] + leukotriene C4 [extracellular] → ADP [cytosol] + H+ [cytosol] + leukotriene C4 [cytosol] + Pi [cytosol]. Leukotriene Transport by ABCa8, encoded by ABCA8. Closed in the default model.
- GSH [cytosol] + HCO3- [cytosol] + thromboxane B2 [extracellular] → GSH [extracellular] + HCO3- [extracellular] + thromboxane B2 [cytosol]. MAR06105, encoded by SLCO1B1. PMID 11076394, 11076396, 14579113. Closed in the default model.
- thromboxane B2 [cytosol] → thromboxane B2 [extracellular]. MAR06253, encoded by SLC22A10. PMID 12883891, 12856180, 11023036, 1554704, 18021224, 4553030, 793184, 8725559, 8781017, 12739169. Closed in the default model.
- HCO3- [cytosol] + S-glutathionyl-2-4-dinitrobenzene [cytosol] + thromboxane B2 [extracellular] → HCO3- [extracellular] + S-glutathionyl-2-4-dinitrobenzene [extracellular] + thromboxane B2 [cytosol]. MAR06146, encoded by SLCO1B1. PMID 14579113, 11076396. Closed in the default model.
- thromboxane B2 [cytosol] ⇌ thromboxane B2 [endoplasmic reticulum]. Transport of Thromboxane B2, no gene assigned.
- ATP [cytosol] + H2O [cytosol] + thromboxane B2 [cytosol] → ADP [cytosol] + H+ [cytosol] + Pi [cytosol] + thromboxane B2 [extracellular]. Transport of Thromboxane B2, no gene assigned. PMID 15070098. Closed in the default model.
- HCO3- [cytosol] + S-glutathionyl-ethacrynic acid [cytosol] + thromboxane B2 [extracellular] → HCO3- [extracellular] + S-glutathionyl-ethacrynic acid [extracellular] + thromboxane B2 [cytosol]. MAR06147, encoded by SLCO1B1. PMID 14579113, 11076396. Closed in the default model.
- noradrenaline [cytosol] → noradrenaline [extracellular]. MAR06241, encoded by SLC22A2 or SLC22A3 or SLC29A4 or SLC22A1. PMID 12883891. Closed in the default model.
- GSH [cytosol] + HCO3- [cytosol] + noradrenaline [extracellular] → GSH [extracellular] + HCO3- [extracellular] + noradrenaline [cytosol]. MAR06214, encoded by SLCO1A2 and SLCO1B3. PMID 14579113. Closed in the default model.
- 2 ATP [cytosol] + 2 H2O [cytosol] + 3 noradrenaline [cytosol] → 2 ADP [cytosol] + 2 H+ [cytosol] + 3 noradrenaline [extracellular] + 2 Pi [cytosol]. MAR07637, encoded by SLC18A1 or SLC18A2. Closed in the default model.
- 2 Na+ [extracellular] + noradrenaline [extracellular] → 2 Na+ [cytosol] + noradrenaline [cytosol]. MAR06242, encoded by SLC6A2 or SLC6A3.
- ATP [cytosol] + H2O [cytosol] + noradrenaline [cytosol] → ADP [cytosol] + H+ [cytosol] + noradrenaline [extracellular] + Pi [cytosol]. Secretion of Noradrenaline  via Secretory Vesicle (ATP Driven) (EC 2.7.7.18), encoded by SLC18A1 or SLC18A2. PMID 12827358, 15383652. Closed in the default model.
- Na+ [extracellular] + noradrenaline [extracellular] → Na+ [cytosol] + noradrenaline [cytosol]. MAR09615, encoded by SLC6A2 or SLC6A3. Closed in the default model.
- HCO3- [cytosol] + S-glutathionyl-ethacrynic acid [cytosol] + 10-HETE [extracellular] → 10-HETE [cytosol] + HCO3- [extracellular] + S-glutathionyl-ethacrynic acid [extracellular]. Resistance-Nodulation-Cell Division (Rnd) Tcdb:2.A.60.1.5, encoded by SLCO1B1. PMID 11076396, 14579113. Closed in the default model.
- 10-HETE [extracellular] → 10-HETE [cytosol]. Organic Anion Transporter 5 Utilized Transport, encoded by SLC22A10. PMID 11023036, 12739169, 12856180, 12883891, 1554704, 18021224, 4553030, 793184, 8725559, 8781017. Closed in the default model.
- prostaglandin I2 [cytosol] ⇌ prostaglandin I2 [extracellular]. MAR06274, encoded by SLC22A10. PMID 12883891, 12856180, 11023036, 1554704, 18021224, 4553030, 793184, 8725559, 8781017, 12739169.
- glutathionyl-leukotriene C4 [cytosol] + HCO3- [cytosol] + prostaglandin I2 [extracellular] → glutathionyl-leukotriene C4 [extracellular] + HCO3- [extracellular] + prostaglandin I2 [cytosol]. MAR06211, encoded by SLCO1B1. PMID 14579113, 11076396. Closed in the default model.
- prostaglandin I2 [cytosol] → prostaglandin I2 [endoplasmic reticulum]. MAR01309, no gene assigned. Closed in the default model.
- prostaglandin I2 → 15-Keto-Prostaglandin F2A in the cytosol. Formation of Prostaglandin I2, no gene assigned. PMID 21962087. Closed in the default model.
- L-lactate [extracellular] + 15-Keto-Prostaglandin F2A [cytosol] ⇌ L-lactate [cytosol] + 15-Keto-Prostaglandin F2A [extracellular]. Transport of 15-Keto-Prostaglandin F2A, Lactate Antiport (EC 3.1.1.4), no gene assigned. PMID 11997326.
- L-lactate [cytosol] + pyruvate [extracellular] → L-lactate [extracellular] + pyruvate [cytosol]. MAR06018, encoded by SLC16A8 or SLC16A6 or SLC16A7 or SLC16A3 or SLC16A1 or SLC16A4 or SLC16A5. PMID 12739169. Closed in the default model.
- H+ [extracellular] + L-lactate [extracellular] → H+ [cytosol] + L-lactate [cytosol]. MAR05998, encoded by SLC16A8 or SLC16A6 or SLC16A7 or SLC16A3 or SLC16A1 or SLC16A4 or SLC16A5. PMID 12739169, 18305372. Closed in the default model.
- formate [extracellular] + L-lactate [cytosol] → formate [cytosol] + L-lactate [extracellular]. MAR06038, encoded by SLC16A8 or SLC16A6 or SLC16A7 or SLC16A3 or SLC16A1 or SLC16A4 or SLC16A5. PMID 12739169. Closed in the default model.
- formate [cytosol] + propanoate [extracellular] → formate [extracellular] + propanoate [cytosol]. MAR06037, encoded by SLC16A8 or SLC16A6 or SLC16A7 or SLC16A3 or SLC16A1 or SLC16A4 or SLC16A5. PMID 12739169. Closed in the default model.
- (R)-3-hydroxybutanoate [cytosol] + formate [extracellular] → (R)-3-hydroxybutanoate [extracellular] + formate [cytosol]. MAR06041, encoded by SLC16A8 or SLC16A6 or SLC16A7 or SLC16A3 or SLC16A1 or SLC16A4 or SLC16A5. PMID 12739169. Closed in the default model.
- formate [cytosol] + retinoate [extracellular] → formate [extracellular] + retinoate [cytosol]. MAR06040, encoded by SLC16A8 or SLC16A6 or SLC16A7 or SLC16A3 or SLC16A1 or SLC16A4 or SLC16A5. PMID 12739169. Closed in the default model.
- retinoate [cytosol] → retinoate [endoplasmic reticulum]. MAR08722, no gene assigned.
- chloride [extracellular] + 2 formate [cytosol] → chloride [cytosol] + 2 formate [extracellular]. MAR06529, encoded by SLC26A4.
- 2 chloride [extracellular] + formate [cytosol] → 2 chloride [cytosol] + formate [extracellular]. MAR08670, encoded by SLC26A6.
- formate [cytosol] ⇌ formate [mitochondria]. MAR04944, encoded by SLC19A1. PMID 11300510, 16171773, 18288723, 3768436, 911815.
- formate [cytosol] ⇌ formate [nucleus]. MAR08871, no gene assigned.
- formate [cytosol] ⇌ formate [endoplasmic reticulum]. MAR04942, encoded by SLC19A1. PMID 11300510, 16171773, 18288723, 3768436, 911815.
- propanoate [cytosol] + pyruvate [extracellular] → propanoate [extracellular] + pyruvate [cytosol]. MAR06017, encoded by SLC16A8 or SLC16A6 or SLC16A7 or SLC16A3 or SLC16A1 or SLC16A4 or SLC16A5. PMID 12739169. Closed in the default model.
- 2-hydroxybutyrate [cytosol] + propanoate [extracellular] → 2-hydroxybutyrate [extracellular] + propanoate [cytosol]. MAR06010, encoded by SLC16A8 or SLC16A6 or SLC16A7 or SLC16A3 or SLC16A1 or SLC16A4 or SLC16A5. PMID 12739169. Closed in the default model.
- propanoate [cytosol] + retinoate [extracellular] → propanoate [extracellular] + retinoate [cytosol]. MAR06044, encoded by SLC16A8 or SLC16A6 or SLC16A7 or SLC16A3 or SLC16A1 or SLC16A4 or SLC16A5. PMID 12739169. Closed in the default model.
- L-lactate [cytosol] + propanoate [extracellular] → L-lactate [extracellular] + propanoate [cytosol]. MAR06042, encoded by SLC16A8 or SLC16A6 or SLC16A7 or SLC16A3 or SLC16A1 or SLC16A4 or SLC16A5. PMID 12739169. Closed in the default model.
- 2-hydroxybutyrate [cytosol] + L-lactate [extracellular] → 2-hydroxybutyrate [extracellular] + L-lactate [cytosol]. MAR06011, encoded by SLC16A8 or SLC16A6 or SLC16A7 or SLC16A3 or SLC16A1 or SLC16A4 or SLC16A5. PMID 12739169. Closed in the default model.
- butyrate [extracellular] + L-lactate [cytosol] → butyrate [cytosol] + L-lactate [extracellular]. MAR06048, encoded by SLC16A8 or SLC16A6 or SLC16A7 or SLC16A3 or SLC16A1 or SLC16A4 or SLC16A5. PMID 12739169. Closed in the default model.
- butyrate [cytosol] + retinoate [extracellular] → butyrate [extracellular] + retinoate [cytosol]. MAR06051, encoded by SLC16A8 or SLC16A6 or SLC16A7 or SLC16A3 or SLC16A1 or SLC16A4 or SLC16A5. PMID 12739169. Closed in the default model.
- (R)-3-hydroxybutanoate [cytosol] + butyrate [extracellular] → (R)-3-hydroxybutanoate [extracellular] + butyrate [cytosol]. MAR06052, encoded by SLC16A8 or SLC16A6 or SLC16A7 or SLC16A3 or SLC16A1 or SLC16A4 or SLC16A5. PMID 12739169. Closed in the default model.
- butyrate [cytosol] + H+ [cytosol] ⇌ H+ [mitochondria] + butyrate [mitochondria]. Butyrate Mitochondrial Transport via Proton Symport, Reversible, encoded by SLC16A1.
- butyrate [extracellular] + H+ [extracellular] ⇌ butyrate [cytosol] + H+ [cytosol]. Butyrate Transport via Proton Symport, Reversible, encoded by SLC16A1. PMID 10510291, 11827462, 12739169, 7835905, 8476015, 9508842, 9649795, 9824713.
- butyrate [extracellular] + Na+ [extracellular] → butyrate [cytosol] + Na+ [cytosol]. Butyrate Transport by Smct1, encoded by SLC5A8. Closed in the default model.
- (R)-3-hydroxybutanoate [cytosol] + L-lactate [extracellular] → (R)-3-hydroxybutanoate [extracellular] + L-lactate [cytosol]. MAR06050, encoded by SLC16A8 or SLC16A6 or SLC16A7 or SLC16A3 or SLC16A1 or SLC16A4 or SLC16A5. PMID 12739169. Closed in the default model.
- L-lactate [cytosol] + retinoate [extracellular] → L-lactate [extracellular] + retinoate [cytosol]. MAR06049, encoded by SLC16A8 or SLC16A6 or SLC16A7 or SLC16A3 or SLC16A1 or SLC16A4 or SLC16A5. PMID 12739169. Closed in the default model.
- L-lactate [extracellular] + Na+ [extracellular] → L-lactate [cytosol] + Na+ [cytosol]. MAR08515, encoded by SLC5A8. Closed in the default model.
- L-lactate [cytosol] + urate [extracellular] → L-lactate [extracellular] + urate [cytosol]. MAR09622, encoded by SLC22A12. Closed in the default model.
- L-lactate [extracellular] + prostaglandin A2 [cytosol] → L-lactate [cytosol] + prostaglandin A2 [extracellular]. Transport of Prostaglandin A2, Lactate Antiport, no gene assigned. PMID 11997326. Closed in the default model.
- H+ [cytosol] + L-lactate [cytosol] ⇌ H+ [mitochondria] + L-lactate [mitochondria]. MAR05411, encoded by SLC16A1. PMID 12811560, 18305372.
- H+ [cytosol] + L-lactate [cytosol] ⇌ H+ [peroxisome] + L-lactate [peroxisome]. MAR03007, encoded by SLC16A1. PMID 12739169, 18305372.
- L-lactate [peroxisome] → L-lactate [cytosol]. Lactate Transport, no gene assigned. PMID 17173541. Closed in the default model.
- L-lactate [cytosol] → L-lactate [mitochondria]. Transport of L-Lactate via Diffusion, Mitochondrial (EC 2.3.1.21), encoded by AQP9. PMID 12096044, 16126913, 9733774. Closed in the default model.
- L-lactate [extracellular] + prostaglandin J2 [cytosol] ⇌ L-lactate [cytosol] + prostaglandin J2 [extracellular]. Transport of Prostaglandin J2, Lactate Antiport, no gene assigned. PMID 11997326.
- 6-oxo-prostaglandin F1alpha [cytosol] + L-lactate [extracellular] ⇌ L-lactate [cytosol] + 6-oxo-prostaglandin F1alpha [extracellular]. Transport of 6-Oxo-Prostaglandin F1Alpha, Lactate Antiport, no gene assigned. PMID 11997326.
- 15-deoxy-PGD2 [cytosol] + L-lactate [extracellular] ⇌ L-lactate [cytosol] + 15-deoxy-PGD2 [extracellular]. Transport of 15-Deoxy-Pgd2, Antiport with Lactate, no gene assigned. PMID 11997326.
- glutathionyl-leukotriene C4 [cytosol] + HCO3- [cytosol] + prostaglandin A2 [extracellular] → glutathionyl-leukotriene C4 [extracellular] + HCO3- [extracellular] + prostaglandin A2 [cytosol]. MAR06166, encoded by SLCO1B1. PMID 14579113, 11076396. Closed in the default model.
- prostaglandin A2 [cytosol] → prostaglandin A2 [extracellular]. MAR06260, no gene assigned. PMID 12883891, 12856180, 11023036, 1554704, 18021224, 4553030, 793184, 8725559, 8781017, 12739169. Closed in the default model.
- HCO3- [cytosol] + prostaglandin A2 [extracellular] + S-glutathionyl-2-4-dinitrobenzene [cytosol] → HCO3- [extracellular] + prostaglandin A2 [cytosol] + S-glutathionyl-2-4-dinitrobenzene [extracellular]. MAR06167, encoded by SLCO1B1. PMID 14579113, 11076396. Closed in the default model.
- HCO3- [cytosol] + prostaglandin A2 [extracellular] + S-glutathionyl-ethacrynic acid [cytosol] → HCO3- [extracellular] + prostaglandin A2 [cytosol] + S-glutathionyl-ethacrynic acid [extracellular]. MAR06168, encoded by SLCO1B1. PMID 14579113, 11076396. Closed in the default model.
- L-lactate [extracellular] + prostaglandin E3 [cytosol] → L-lactate [cytosol] + prostaglandin E3 [extracellular]. Transport of Prostaglandin E3, Lactate Antiport, no gene assigned. PMID 11997326. Closed in the default model.
- glutathionyl-leukotriene C4 [cytosol] + HCO3- [cytosol] + prostaglandin E3 [extracellular] → glutathionyl-leukotriene C4 [extracellular] + HCO3- [extracellular] + prostaglandin E3 [cytosol]. MAR06193, encoded by SLCO1B1. PMID 14579113, 11076396. Closed in the default model.
- prostaglandin E3 [cytosol] → prostaglandin E3 [extracellular]. MAR06269, no gene assigned. PMID 12883891, 12856180, 11023036, 1554704, 18021224, 4553030, 793184, 8725559, 8781017, 12739169. Closed in the default model.
- HCO3- [cytosol] + prostaglandin E3 [extracellular] + S-glutathionyl-2-4-dinitrobenzene [cytosol] → HCO3- [extracellular] + prostaglandin E3 [cytosol] + S-glutathionyl-2-4-dinitrobenzene [extracellular]. MAR06194, encoded by SLCO1B1. PMID 14579113, 11076396. Closed in the default model.
- prostaglandin E3 [nucleus] ⇌ prostaglandin E3 [cytosol]. Transport of Prostaglandin E3, Intracellular, no gene assigned.
- HCO3- [cytosol] + prostaglandin E3 [extracellular] + S-glutathionyl-ethacrynic acid [cytosol] → HCO3- [extracellular] + prostaglandin E3 [cytosol] + S-glutathionyl-ethacrynic acid [extracellular]. MAR06195, encoded by SLCO1B1. PMID 14579113, 11076396. Closed in the default model.
- ATP [cytosol] + H2O [cytosol] + urate [cytosol] → ADP [cytosol] + H+ [cytosol] + Pi [cytosol] + urate [extracellular]. MAR05446, encoded by ABCC4. PMID 16586096.
- urate [extracellular] → urate [cytosol]. MAR09198, encoded by SLC2A9. Closed in the default model.
- propanoate [cytosol] → propanoate [mitochondria]. Propionate Transport, Diffusion, no gene assigned. PMID 8135845. Closed in the default model.
- (R)-3-hydroxybutanoate [cytosol] + propanoate [extracellular] → (R)-3-hydroxybutanoate [extracellular] + propanoate [cytosol]. MAR06045, encoded by SLC16A8 or SLC16A6 or SLC16A7 or SLC16A3 or SLC16A1 or SLC16A4 or SLC16A5. PMID 12739169. Closed in the default model.
- propanoate [extracellular] → propanoate [cytosol]. Propionate Transport, Diffusion, no gene assigned. PMID 8135845. Closed in the default model.
- Na+ [extracellular] + propanoate [extracellular] → Na+ [cytosol] + propanoate [cytosol]. Propionate Transport by Smct1, encoded by SLC5A8. Closed in the default model.
- pyruvate [cytosol] + retinoate [extracellular] → pyruvate [extracellular] + retinoate [cytosol]. MAR06020, encoded by SLC16A8 or SLC16A6 or SLC16A7 or SLC16A3 or SLC16A1 or SLC16A4 or SLC16A5. PMID 12739169. Closed in the default model.
- H+ [extracellular] + pyruvate [extracellular] → H+ [cytosol] + pyruvate [cytosol]. MAR04928, encoded by SLC16A8 or SLC16A6 or SLC16A7 or SLC16A3 or SLC16A1 or SLC16A4 or SLC16A5. PMID 12739169, 18305372. Closed in the default model.
- H+ [cytosol] + pyruvate [cytosol] → H+ [mitochondria] + pyruvate [mitochondria]. MAR04926, encoded by MPC1 or MPC2 or MPC1L. PMID 12739169, 18305372.
- acetoacetate [cytosol] + pyruvate [mitochondria] ⇌ acetoacetate [mitochondria] + pyruvate [cytosol]. MAR05426, no gene assigned.
- H+ [cytosol] + pyruvate [cytosol] ⇌ H+ [peroxisome] + pyruvate [peroxisome]. MAR04930, encoded by SLC16A8 or SLC16A6 or SLC16A7 or SLC16A3 or SLC16A1 or SLC16A4 or SLC16A5. PMID 12739169, 18305372.
- Na+ [extracellular] + pyruvate [extracellular] → Na+ [cytosol] + pyruvate [cytosol]. Pyruvate Transport by Smct1, encoded by SLC5A8. Closed in the default model.
- HCO3- [cytosol] + prostaglandin I2 [extracellular] + S-glutathionyl-2-4-dinitrobenzene [cytosol] → HCO3- [extracellular] + prostaglandin I2 [cytosol] + S-glutathionyl-2-4-dinitrobenzene [extracellular]. MAR06212, encoded by SLCO1B1. PMID 14579113, 11076396. Closed in the default model.
- HCO3- [cytosol] + prostaglandin I2 [extracellular] + S-glutathionyl-ethacrynic acid [cytosol] → HCO3- [extracellular] + prostaglandin I2 [cytosol] + S-glutathionyl-ethacrynic acid [extracellular]. MAR06213, encoded by SLCO1B1. PMID 14579113, 11076396. Closed in the default model.
- HCO3- [cytosol] + prostaglandin I2 [extracellular] → HCO3- [extracellular] + prostaglandin I2 [cytosol]. MAR08937, no gene assigned. Closed in the default model.
- prostaglandin H2 [cytosol] → prostaglandin H2 [extracellular]. MAR06273, encoded by SLC22A10. PMID 12883891, 12856180, 11023036, 1554704, 18021224, 4553030, 793184, 8725559, 8781017, 12739169. Closed in the default model.
- glutathionyl-leukotriene C4 [cytosol] + HCO3- [cytosol] + prostaglandin H2 [extracellular] → glutathionyl-leukotriene C4 [extracellular] + HCO3- [extracellular] + prostaglandin H2 [cytosol]. MAR06208, encoded by SLCO1B1. PMID 14579113, 11076396. Closed in the default model.
- prostaglandin H2 [cytosol] ⇌ prostaglandin H2 [endoplasmic reticulum]. MAR01311, no gene assigned.
- HCO3- [cytosol] + prostaglandin H2 [extracellular] + S-glutathionyl-2-4-dinitrobenzene [cytosol] → HCO3- [extracellular] + prostaglandin H2 [cytosol] + S-glutathionyl-2-4-dinitrobenzene [extracellular]. MAR06209, encoded by SLCO1B1. PMID 14579113, 11076396. Closed in the default model.
- HCO3- [cytosol] + prostaglandin H2 [extracellular] + S-glutathionyl-ethacrynic acid [cytosol] → HCO3- [extracellular] + prostaglandin H2 [cytosol] + S-glutathionyl-ethacrynic acid [extracellular]. MAR06210, encoded by SLCO1B1. PMID 14579113, 11076396. Closed in the default model.
- HCO3- [cytosol] + prostaglandin H2 [extracellular] → HCO3- [extracellular] + prostaglandin H2 [cytosol]. MAR08936, encoded by SLCO2A1.
- prostaglandin G2 [cytosol] ⇌ prostaglandin G2 [extracellular]. MAR06272, encoded by SLC22A10. PMID 12883891, 12856180, 11023036, 1554704, 18021224, 4553030, 793184, 8725559, 8781017, 12739169.
- glutathionyl-leukotriene C4 [cytosol] + HCO3- [cytosol] + prostaglandin G2 [extracellular] → glutathionyl-leukotriene C4 [extracellular] + HCO3- [extracellular] + prostaglandin G2 [cytosol]. MAR06205, encoded by SLCO1B1. PMID 14579113, 11076396. Closed in the default model.
- prostaglandin G2 [cytosol] → prostaglandin G2 [endoplasmic reticulum]. MAR01306, no gene assigned. Closed in the default model.
- HCO3- [cytosol] + prostaglandin G2 [extracellular] + S-glutathionyl-2-4-dinitrobenzene [cytosol] → HCO3- [extracellular] + prostaglandin G2 [cytosol] + S-glutathionyl-2-4-dinitrobenzene [extracellular]. MAR06206, encoded by SLCO1B1. PMID 14579113, 11076396. Closed in the default model.
- HCO3- [cytosol] + prostaglandin G2 [extracellular] + S-glutathionyl-ethacrynic acid [cytosol] → HCO3- [extracellular] + prostaglandin G2 [cytosol] + S-glutathionyl-ethacrynic acid [extracellular]. MAR06207, encoded by SLCO1B1. PMID 14579113, 11076396. Closed in the default model.
- prostaglandin F2beta [cytosol] ⇌ prostaglandin F2beta [extracellular]. MAR06271, encoded by SLC22A10. PMID 12883891, 12856180, 11023036, 1554704, 18021224, 4553030, 793184, 8725559, 8781017, 12739169.
- glutathionyl-leukotriene C4 [cytosol] + HCO3- [cytosol] + prostaglandin F2beta [extracellular] → glutathionyl-leukotriene C4 [extracellular] + HCO3- [extracellular] + prostaglandin F2beta [cytosol]. MAR06202, encoded by SLCO1B1. PMID 14579113, 11076396. Closed in the default model.
- HCO3- [cytosol] + prostaglandin F2beta [extracellular] + S-glutathionyl-2-4-dinitrobenzene [cytosol] → HCO3- [extracellular] + prostaglandin F2beta [cytosol] + S-glutathionyl-2-4-dinitrobenzene [extracellular]. MAR06203, encoded by SLCO1B1. PMID 14579113, 11076396. Closed in the default model.
- HCO3- [cytosol] + prostaglandin F2beta [extracellular] + S-glutathionyl-ethacrynic acid [cytosol] → HCO3- [extracellular] + prostaglandin F2beta [cytosol] + S-glutathionyl-ethacrynic acid [extracellular]. MAR06204, encoded by SLCO1B1. PMID 14579113, 11076396. Closed in the default model.
- prostaglandin F1alpha [cytosol] ⇌ prostaglandin F1alpha [extracellular]. MAR06270, encoded by SLC22A10. PMID 12883891, 12856180, 11023036, 1554704, 18021224, 4553030, 793184, 8725559, 8781017, 12739169.
- glutathionyl-leukotriene C4 [cytosol] + HCO3- [cytosol] + prostaglandin F1alpha [extracellular] → glutathionyl-leukotriene C4 [extracellular] + HCO3- [extracellular] + prostaglandin F1alpha [cytosol]. MAR06196, encoded by SLCO1B1. PMID 14579113, 11076396. Closed in the default model.
- HCO3- [cytosol] + prostaglandin F1alpha [extracellular] + S-glutathionyl-2-4-dinitrobenzene [cytosol] → HCO3- [extracellular] + prostaglandin F1alpha [cytosol] + S-glutathionyl-2-4-dinitrobenzene [extracellular]. MAR06197, encoded by SLCO1B1. PMID 14579113, 11076396. Closed in the default model.
- HCO3- [cytosol] + prostaglandin F1alpha [extracellular] + S-glutathionyl-ethacrynic acid [cytosol] → HCO3- [extracellular] + prostaglandin F1alpha [cytosol] + S-glutathionyl-ethacrynic acid [extracellular]. MAR06198, encoded by SLCO1B1. PMID 14579113, 11076396. Closed in the default model.
- ATP [cytosol] + H2O [cytosol] + prostaglandin E1 [cytosol] → ADP [cytosol] + H+ [cytosol] + Pi [cytosol] + prostaglandin E1 [extracellular]. MAR08934, encoded by ABCC4.
- glutathionyl-leukotriene C4 [cytosol] + HCO3- [cytosol] + prostaglandin E1 [extracellular] → glutathionyl-leukotriene C4 [extracellular] + HCO3- [extracellular] + prostaglandin E1 [cytosol]. MAR06190, encoded by SLCO1B1. PMID 14579113, 11076396. Closed in the default model.